Nicotinic acid synthesis from TRP in Saccharomyces cerevisiae S288C
Subsystem of iFF708 (TelmaAfonso/DeYeast), a genome-scale metabolic model of Saccharomyces cerevisiae S288C. It holds 13 reactions and 9 genes.

1. Nicotinamide-nucleotide adenylyltransferase 1 (NMA1_3), EC 2.7.7.1
   nicotinamide mononucleotide_C11H15N2O8P + ATP_C10H16N5O13P3 → diphosphate_H4O7P2 + NAD(+)_C21H27N7O14P2  (mitochondrion)
   Genes: NMA1

2. ATP-NADH kinase (YEF1_2), EC 2.7.1.-
   ATP_C10H16N5O13P3 + NAD(+)_C21H27N7O14P2 → ADP_C10H15N5O10P2 + NADP(+)_C21H28N7O17P3  (mitochondrion)
   Genes: YEF1

3. NADP phosphatase (U105_), EC 3.1.2.-
   NADP(+)_C21H28N7O17P3 → NAD(+)_C21H27N7O14P2 + phosphate_H3O4P  (mitochondrion)

4. NADH kinase POS5, mitochondrial (POS5_2), EC 2.7.1.86
   ATP_C10H16N5O13P3 + NAD(+)_C21H27N7O14P2 → ADP_C10H15N5O10P2 + NADP(+)_C21H28N7O17P3  (mitochondrion)
   Genes: POS5

5. NAD(+) kinase (UTR1_2), EC 2.7.1.23
   ATP_C10H16N5O13P3 + NAD(+)_C21H27N7O14P2 → ADP_C10H15N5O10P2 + NADP(+)_C21H28N7O17P3  (mitochondrion)
   Genes: UTR1

6. NAD+ nucleosidase, mitochondrial (U106_), EC 3.2.2.5
   NAD(+)_C21H27N7O14P2 → 5-deoxy-D-ribofuranos-5-yl-ADP_C15H23N5O14P2 + nicotinamide_C6H6N2O  (mitochondrion)

7. Nicotinamidase (PNC1_2), EC 3.5.1.19
   nicotinamide_C6H6N2O ⇌ NH3_H3N + nicotinate_C6H5NO2  (mitochondrion)
   Genes: PNC1

8. Glutamine-dependent NAD(+) synthetase (QNS1_2), EC 6.3.5.1
   NH3_H3N + ATP_C10H16N5O13P3 + deamido-NAD(+)_C21H26N6O15P2 → diphosphate_H4O7P2 + AMP_C10H14N5O7P + NAD(+)_C21H27N7O14P2  (mitochondrion)
   Genes: QNS1

9. Nicotinate phosphoribosyltransferase (NPT1_2), EC 2.4.2.11
   nicotinate_C6H5NO2 + 5-phospho-alpha-D-ribose 1-diphosphate_C5H13O14P3 → diphosphate_H4O7P2 + nicotinate D-ribonucleotide_C11H14NO9P  (mitochondrion)
   Genes: NPT1

10. Nicotinamide-nucleotide adenylyltransferase 1 (NMA1_2), EC 2.7.7.1
   nicotinate D-ribonucleotide_C11H14NO9P + ATP_C10H16N5O13P3 → diphosphate_H4O7P2 + deamido-NAD(+)_C21H26N6O15P2  (mitochondrion)
   Genes: NMA1

11. Purine nucleoside phosphorylase (PNP1_10), EC 2.4.2.1
   adenosine_C10H13N5O4 + phosphate_H3O4P ⇌ adenine_C5H5N5 + alpha-D-ribose 1-phosphate_C5H11O8P  (mitochondrion)
   Genes: PNP1

12. Purine nucleoside phosphorylase (PNP1_11), EC 2.4.2.1
   guanosine_C10H13N5O5 + phosphate_H3O4P ⇌ alpha-D-ribose 1-phosphate_C5H11O8P + guanine_C5H5N5O  (mitochondrion)
   Genes: PNP1

13. Nicotinate-nucleotide pyrophosphorylase [carboxylating] (QPT1_2), EC 2.4.2.19
   5-phospho-alpha-D-ribose 1-diphosphate_C5H13O14P3 + quinolinate_C7H5NO4 → diphosphate_H4O7P2 + nicotinate D-ribonucleotide_C11H14NO9P + CO2_CO2  (mitochondrion)
   Genes: BNA6